Peptidoglycan Metabolism in Limosilactobacillus reuteri
Subsystem of Lreu_LR18 (Lactobacillus_reuteri_MM41A_GEM), a genome-scale metabolic model of Limosilactobacillus reuteri. It holds 6 reactions and 4 genes.
The model file names no subsystems; reactions are grouped by the subsystem or pathway that their identifiers have in BiGG, VMH, KEGG or MetaCyc, so a group may be only a fragment of its pathway.

- ATP + L-Lysine + UDP-N-acetylmuramoyl-L-alanyl-D-glutamate -> ADP + 2 H+ + Phosphate + UDP-N-acetylmuramoyl-L-alanyl-D-glutamyl-L-lysine in the cytosol. UDP N acetylmuramoyl L alanyl D glutamate lysine synthetase alpha glutamate (EC 6.3.2.7), encoded by DKZ26_06005.
- D-Alanyl-D-alanine + ATP + UDP-N-acetylmuramoyl-L-alanyl-D-glutamyl-L-lysine -> ADP + Phosphate + UDP-N-acetylmuramoyl-L-alanyl-D-glutamyl-L-lysyl-D-alanyl-D-alanine in the cytosol. UDP N acetylmuramoyl L alanyl D glutamyl L lysyl D alanyl D alanine synthetase alpha glutamate (EC 6.3.2.10, 6.3.2.4), encoded by DKZ26_09380.
- UDP-N-acetylmuramoyl-L-alanyl-D-glutamyl-L-lysyl-D-alanyl-D-alanine + Undecaprenyl phosphate -> Undecaprenyl-diphospho-N-acetylmuramoyl-L-alanyl-D-glutamyl-L-lysyl-D-alanyl-D-alanine + UMP in the cytosol. Phospho N acetylmuramoyl pentapeptide transferase alpha glutamate (EC 2.7.8.13), encoded by DKZ26_01785.
- Undecaprenyl-diphospho-N-acetylmuramoyl-L-alanyl-D-glutamyl-L-lysyl-D-alanyl-D-alanine + UDP-N-acetyl-D-glucosamine -> H+ + Undecaprenyl-diphospho-N-acetylmuramoyl-(N-acetylglucosamine)-L-alanyl-D-glutamyl-L-lysyl-D-alanyl-D-alanine + UDP in the cytosol. UDP N acetylglucosamine N acetylmuramyl pentapeptide pyrophosphoryl undecaprenol N acetylglucosamine transferase (EC 2.4.1.227), encoded by DKZ26_01795.
- D-Alanyl-D-alanine + ATP + UDP-N-acetylmuramoyl-L-alanyl-gamma-D-glutamyl-L-lysine -> ADP + H+ + Phosphate + UDP-N-acetylmuramoyl-L-alanyl-gamma-D-glutamyl-L-lysyl-D-alanyl-D-alanine in the cytosol. UDP-N-acetylmuramoyl-L-alanyl-D-glutamyl-L-lysyl-D-alanyl-D-alanine synthetase (gamma-glutamate) (EC 6.3.2.10), encoded by DKZ26_09380.
- D Alanyl D lactate [default] + ATP [cytosol] + UDP-N-acetylmuramoyl-L-alanyl-D-gamma-glutamyl-meso-2,6-diaminopimelate [cytosol] -> ADP [cytosol] + H+ [cytosol] + Phosphate [cytosol] + UDP N acetylmuramoyl L alanyl D glutamyl meso 2 6 diaminopimeloyl D alanyl D lactate [default]. UDP N acetylmuramoyl L alanyl D glutamyl meso 2 6 diaminopimeloyl D alanyl D lactate synthetase, encoded by DKZ26_09380.